Arginine and proline metabolism in an organism or community that the file does not name
Subsystem of Model Exported from COBRA Toolbox (emilpaulitz/PCM), a genome-scale metabolic model of an organism or community that the file does not name. It holds 44 reactions and 23 genes.

reaction | equation | compartment | EC | gene rule | PMID
CBPS_h: CBP synthase | H2O, water + 2 Adenosine 5-triphosphate + Glutamine + Bicarbonate + 3.20553 prot_G00340 + 1.25706 prot_G00783 → 2 Adenosine 5-diphosphate + Orthophosphate + Glutamate + 2 H+, proton + Carbamoyl phosphate | chloroplast | 6.3.5.5 | ATIshikawa_1G36730 and ATIshikawa_3G36680 | -
R02649_REV: ATP:N-acetyl-L-glutamate 5-phosphotransferase (reversible) | Adenosine 5-diphosphate + N-Acetyl-L-glutamate 5-phosphate + 0.0449437 prot_G00689 → Adenosine 5-triphosphate + H+, proton + N-Acetyl-L-glutamate | chloroplast | 2.7.2.8 | ATIshikawa_3G52620 | -
R00149: carbon-dioxide:ammonia ligase (ADP-forming,carbamate-phosphorylating) | H2O, water + 2 Adenosine 5-triphosphate + CO2, carbon dioxide + Ammonia + 6.30003 prot_Q42601 → 2 Adenosine 5-diphosphate + Orthophosphate + 3 H+, proton + Carbamoyl phosphate | chloroplast | 6.3.4.16 | At1g29900 | -
R00243_REV: L-glutamate:NAD+ oxidoreductase (deaminating) (reversible) | NADH + alpha-Ketoglutarate, 2-Oxoglutarate + H+, proton + Ammonia + 0.168154 prot_Q9LV03 → H2O, water + Glutamate + NAD+ | chloroplast | 1.4.1.14, 1.4.1.2, 1.4.1.3 | At5g53460 | -
R00243: L-glutamate:NAD+ oxidoreductase (deaminating) | H2O, water + Glutamate + NAD+ + 0.414779 prot_Q9LV03 → NADH + alpha-Ketoglutarate, 2-Oxoglutarate + H+, proton + Ammonia | chloroplast | 1.4.1.14, 1.4.1.2, 1.4.1.3 | At5g53460 | -
R00248_REV: L-glutamate:NADP+ oxidoreductase (deaminating) (reversible) | NADPH + alpha-Ketoglutarate, 2-Oxoglutarate + H+, proton + Ammonia + 0.44695 prot_standard → H2O, water + NADP+ + Glutamate | chloroplast | 1.4.1.13, 1.4.1.3, 1.4.1.4 | - | -
R00248: L-glutamate:NADP+ oxidoreductase (deaminating) | H2O, water + NADP+ + Glutamate + 0.44695 prot_standard → NADPH + alpha-Ketoglutarate, 2-Oxoglutarate + H+, proton + Ammonia | chloroplast | 1.4.1.13, 1.4.1.3, 1.4.1.4 | - | -
R00355_EXP_1: L-Aspartate:2-oxoglutarate aminotransferase | alpha-Ketoglutarate, 2-Oxoglutarate + Aspartate + 0.0205236 prot_G00450 → Glutamate + Oxaloacetate | chloroplast | 2.6.1.1 | ATIshikawa_2G22170 | -
R00259_EXP_1: acetyl-CoA:L-glutamate N-acetyltransferase | [FA0705] CoA 2:0 [Acetyl coenzyme A] + Glutamate + H+, proton + 23.9241 prot_Q84JF4 → N-Acetyl-L-glutamate + CoA | chloroplast | 2.3.1.1 | At2g22910 | -
R00259_REV_EXP_1: acetyl-CoA:L-glutamate N-acetyltransferase (reversible) | N-Acetyl-L-glutamate + CoA + 23.9241 prot_Q84JF4 → [FA0705] CoA 2:0 [Acetyl coenzyme A] + Glutamate + H+, proton | chloroplast | 2.3.1.1 | At2g22910 | -
R00259_EXP_2: acetyl-CoA:L-glutamate N-acetyltransferase | [FA0705] CoA 2:0 [Acetyl coenzyme A] + Glutamate + H+, proton + 17.3483 prot_Q9ZUR7 → N-Acetyl-L-glutamate + CoA | chloroplast | 2.3.1.1 | At2g37500 | -
R00259_REV_EXP_2: acetyl-CoA:L-glutamate N-acetyltransferase (reversible) | N-Acetyl-L-glutamate + CoA + 17.3483 prot_Q9ZUR7 → [FA0705] CoA 2:0 [Acetyl coenzyme A] + Glutamate + H+, proton | chloroplast | 2.3.1.1 | At2g37500 | -
R00259_EXP_3: acetyl-CoA:L-glutamate N-acetyltransferase | [FA0705] CoA 2:0 [Acetyl coenzyme A] + Glutamate + H+, proton + 24.0011 prot_B5X4Z4 → N-Acetyl-L-glutamate + CoA | chloroplast | 2.3.1.1 | At4g37670 | -
R00259_REV_EXP_3: acetyl-CoA:L-glutamate N-acetyltransferase (reversible) | N-Acetyl-L-glutamate + CoA + 24.0011 prot_B5X4Z4 → [FA0705] CoA 2:0 [Acetyl coenzyme A] + Glutamate + H+, proton | chloroplast | 2.3.1.1 | At4g37670 | -
R00355_REV_EXP_1: L-Aspartate:2-oxoglutarate aminotransferase (reversible) | Glutamate + Oxaloacetate + 0.0205236 prot_G00450 → alpha-Ketoglutarate, 2-Oxoglutarate + Aspartate | chloroplast | 2.6.1.1 | ATIshikawa_2G22170 | -
R00355_EXP_2: L-Aspartate:2-oxoglutarate aminotransferase | alpha-Ketoglutarate, 2-Oxoglutarate + Aspartate + 0.0206122 prot_G00972 → Glutamate + Oxaloacetate | chloroplast | 2.6.1.1 | ATIshikawa_4G39510 | -
R00355_REV_EXP_2: L-Aspartate:2-oxoglutarate aminotransferase (reversible) | Glutamate + Oxaloacetate + 0.0206122 prot_G00972 → alpha-Ketoglutarate, 2-Oxoglutarate + Aspartate | chloroplast | 2.6.1.1 | ATIshikawa_4G39510 | -
R00667: L-ornithine:2-oxo-acid aminotransferase | alpha-Ketoglutarate, 2-Oxoglutarate + L-Ornithine + H+, proton + 0.44695 prot_standard → Glutamate + L-glutamic | chloroplast | 2.6.1.13 | - | -
R00667_REV: L-ornithine:2-oxo-acid aminotransferase (reversible) | Glutamate + L-glutamic + 0.44695 prot_standard → alpha-Ketoglutarate, 2-Oxoglutarate + L-Ornithine + H+, proton | chloroplast | 2.6.1.13 | - | -
R02283: N2-Acetyl-L-ornithine:2-oxoglutarate aminotransferase | alpha-Ketoglutarate, 2-Oxoglutarate + H+, proton + N-Acetylornithine + 7.26935 prot_G00105 → Glutamate + N-Acetyl-L-glutamate 5-semialdehyde | chloroplast | 2.6.1.11 | ATIshikawa_1G72510 | -
R02282: N2-Acetyl-L-ornithine:L-glutamate N-acetyltransferase | Glutamate + H+, proton + N-Acetylornithine + 0.225797 prot_G00477 → L-Ornithine + N-Acetyl-L-glutamate | chloroplast | 2.3.1.35 | ATIshikawa_2G36690 | -
R00551_REV: L-arginine amidinohydrolase (reversible) | L-Ornithine + Urea + 0.00931979 prot_Q9ZPF5 → H2O, water + L-Arginine | chloroplast | 3.5.3.1 | At4g08870 | -
R00256_EXP_1: L-glutamine amidohydrolase | H2O, water + Glutamine + 2.95947 prot_G00557 → Glutamate + Ammonia | chloroplast | 1.4.7.1, 2.6.1.85, 6.3.4.2, 6.3.5.5 | ATIshikawa_2G28230 | -
R02283_REV: N2-Acetyl-L-ornithine:2-oxoglutarate aminotransferase (reversible) | Glutamate + N-Acetyl-L-glutamate 5-semialdehyde + 7.26935 prot_G00105 → alpha-Ketoglutarate, 2-Oxoglutarate + H+, proton + N-Acetylornithine | chloroplast | 2.6.1.11 | ATIshikawa_1G72510 | -
R01086_REV: 2-(Nomega-L-arginino)succinate arginine-lyase (fumarate-forming) (reversible) | L-Arginine + 2 H+, proton + Fumarate + 0.00456598 prot_G01221 → N-(L-Arginino)succinate | chloroplast | 4.3.2.1 | ATIshikawa_5G19110 | -
R01086: 2-(Nomega-L-arginino)succinate arginine-lyase (fumarate-forming) | N-(L-Arginino)succinate + 0.00456598 prot_G01221 → L-Arginine + 2 H+, proton + Fumarate | chloroplast | 4.3.2.1 | ATIshikawa_5G19110 | -
R00551: L-arginine amidinohydrolase | H2O, water + L-Arginine + 0.00931979 prot_Q9ZPF5 → L-Ornithine + Urea | chloroplast | 3.5.3.1 | At4g08870 | -
R01398: Carbamoyl-phosphate:L-ornithine carbamoyltransferase | L-Ornithine + Carbamoyl phosphate + 0.0126741 prot_G00318 → Orthophosphate + L-Citrulline | chloroplast | 2.1.3.3 | ATIshikawa_1G67580 | -
R01398_REV: Carbamoyl-phosphate:L-ornithine carbamoyltransferase (reversible) | Orthophosphate + L-Citrulline + 0.105617 prot_G00318 → L-Ornithine + Carbamoyl phosphate | chloroplast | 2.1.3.3 | ATIshikawa_1G67580 | -
R01954: L-Citrulline:L-aspartate ligase (AMP-forming) | Adenosine 5-triphosphate + Aspartate + L-Citrulline + 0.722911 prot_G00932 → Adenosine 5-monophosphate + Diphosphate, Pyrophosphate + N-(L-Arginino)succinate | chloroplast | 6.3.4.5 | ATIshikawa_4G32320 | -
R00566_EXP_1: L-arginine carboxy-lyase (agmatine-forming) | L-Arginine + 1.92361 prot_Q9SI64 → Agmatine + CO2, carbon dioxide | chloroplast | 4.1.1.19 | At2g16500 | -
R01157: agmatine amidinohydrolase | H2O, water + Agmatine + 3.51667 prot_Q9ZPF5 → Urea + Putrescine | chloroplast | 3.5.3.11 | At4g08870 | -
R00566_EXP_2: L-arginine carboxy-lyase (agmatine-forming) | L-Arginine + 1.94997 prot_O23141 → Agmatine + CO2, carbon dioxide | chloroplast | 4.1.1.19 | At4g34710 | -
R01251_REV: L-proline:NADP+ 5-oxidoreductase (reversible) | NADPH + 2 H+, proton + (S)-1-pyrroline-5-carboxylate + 0.44695 prot_standard → NADP+ + L-Proline | chloroplast | 1.5.1.2 | - | -
R01251: L-proline:NADP+ 5-oxidoreductase | NADP+ + L-Proline + 0.44695 prot_standard → NADPH + 2 H+, proton + (S)-1-pyrroline-5-carboxylate | chloroplast | 1.5.1.2 | - | -
R02649: ATP:N-acetyl-L-glutamate 5-phosphotransferase | Adenosine 5-triphosphate + H+, proton + N-Acetyl-L-glutamate + 0.0449437 prot_G00689 → Adenosine 5-diphosphate + N-Acetyl-L-glutamate 5-phosphate | chloroplast | 2.7.2.8 | ATIshikawa_3G52620 | -
R03443_REV: N-acetyl-L-glutamate-5-semialdehyde:NADP+ 5-oxidoreductase (phosphrylating) (reversible) | NADPH + N-Acetyl-L-glutamate 5-phosphate + 6.93227 prot_G00499 → NADP+ + Orthophosphate + H+, proton + N-Acetyl-L-glutamate 5-semialdehyde | chloroplast | 1.2.1.38 | ATIshikawa_2G20030 | -
R03314_REV: (spontaneous) (reversible) | H2O, water + H+, proton + (S)-1-pyrroline-5-carboxylate → L-glutamic | chloroplast | - | - | -
R03314: (spontaneous) | L-glutamic → H2O, water + H+, proton + (S)-1-pyrroline-5-carboxylate | chloroplast | - | - | -
R00256_EXP_2: L-glutamine amidohydrolase | H2O, water + Glutamine + 5.08203 prot_G00573 → Glutamate + Ammonia | chloroplast | 1.4.7.1, 2.6.1.85, 6.3.4.2, 6.3.5.5 | ATIshikawa_2G40420 | -
R00256_EXP_3: L-glutamine amidohydrolase | H2O, water + Glutamine + 5.05549 prot_G01245 → Glutamate + Ammonia | chloroplast | 1.4.7.1, 2.6.1.85, 6.3.4.2, 6.3.5.5 | ATIshikawa_5G12980 | -
R00256_EXP_4: L-glutamine amidohydrolase | H2O, water + Glutamine + 6.92771 prot_G01292 → Glutamate + Ammonia | chloroplast | 1.4.7.1, 2.6.1.85, 6.3.4.2, 6.3.5.5 | ATIshikawa_5G52100 | -
R00669: N2-acetyl-L-ornithine amidohydrolase | H2O, water + N-Acetylornithine + 0.44695 prot_standard → Acetate + L-Ornithine + H+, proton | chloroplast | 3.5.1.14, 3.5.1.16 | - | -
R03443: N-acetyl-L-glutamate-5-semialdehyde:NADP+ 5-oxidoreductase (phosphrylating) | NADP+ + Orthophosphate + H+, proton + N-Acetyl-L-glutamate 5-semialdehyde + 6.93227 prot_G00499 → NADPH + N-Acetyl-L-glutamate 5-phosphate | chloroplast | 1.2.1.38 | ATIshikawa_2G20030 | -

Genes: ATIshikawa_1G36730, ATIshikawa_3G36680, At1g29900, At5g53460, ATIshikawa_2G28230, ATIshikawa_2G40420, ATIshikawa_5G12980, ATIshikawa_5G52100, At2g22910, At2g37500, At4g37670, ATIshikawa_2G22170, ATIshikawa_4G39510, At4g08870, At2g16500, At4g34710, ATIshikawa_5G19110, ATIshikawa_1G67580, ATIshikawa_4G32320, ATIshikawa_2G36690, ATIshikawa_1G72510, ATIshikawa_3G52620, ATIshikawa_2G20030